fatty acid synthesis in an organism or community that the file does not name
Subsystem of Model Exported from COBRA Toolbox (emilpaulitz/PCM), a genome-scale metabolic model of an organism or community that the file does not name. It holds 42 reactions and 23 genes.

1. A-CoA carboxylase (ACoAC_h), EC 6.4.1.2
   Adenosine 5-triphosphate + [FA0705] CoA 2:0 [Acetyl coenzyme A] + Bicarbonate → Adenosine 5-diphosphate + Orthophosphate + H+, proton + [FA0705] CoA 3:1;O2 [Malonyl-Coenzyme A]  (chloroplast)
   Genes: (AtCg00500 and ATAre_2_2G36840 and ATAre_2_5G23170 and ATAre_2_5G35480) or (AtCg00500 and ATAre_2_2G36840 and ATAre_2_5G23980 and ATAre_2_5G35480)

2. enoyl-(acyl carrier protein) reductase (ENR_NADH_h1), EC 1.3.1.9
   NADH + H+, proton + [FA0706] 4:1(2E)-acp [But-2-enoyl-(acyl-carrier-protein)] → NAD+ + [FA0706] 4:0-acp [Butyryl-(acyl-carrier-protein)]  (chloroplast)
   Genes: ATAre_2_2G13810

3. ketoacyl-(ACP) synthase I (KASI_h1), EC 2.3.1.41
   H+, proton + Malonyl-acyl-carrier-protein + [FA0706] 4:0-acp [Butyryl-(acyl-carrier-protein)] → CO2, carbon dioxide + holo-[acyl-carrier-protein] + [FA0706] 6:1;O-acp [3-Oxohexanoyl-(acyl-carrier-protein)]  (chloroplast)
   Genes: ATAre_2_5G44930
   Evidence: PMID 21081696

4. malonyl-CoA:[acyl-carrier-protein] S-malonyltransferase (R01626), EC 2.3.1.39, 2.3.1.85, 2.3.1.86, 2.3.1.-
   [FA0705] CoA 3:1;O2 [Malonyl-Coenzyme A] + holo-[acyl-carrier-protein] ⇌ CoA + Malonyl-acyl-carrier-protein  (chloroplast)
   Genes: ATAre_2_2G29150

5. ketoacyl-(ACP) synthase I (KASI_h2), EC 2.3.1.41
   H+, proton + Malonyl-acyl-carrier-protein + [FA0706] 6:0-acp [Hexanoyl-(acyl-carrier-protein)] → CO2, carbon dioxide + holo-[acyl-carrier-protein] + [FA0706] 8:1;O-acp [3-Oxooctanoyl-(acyl-carrier-protein)]  (chloroplast)
   Genes: ATAre_2_5G44930
   Evidence: PMID 21081696

6. decanoyl-[acyl-carrier protein] hydrolase (R08158), EC 3.1.2.21
   H2O, water + [FA0706] 10:0-acp [Decanoyl-(acyl-carrier-protein)] ⇌ H+, proton + holo-[acyl-carrier-protein] + Decanoic acid  (chloroplast)
   Genes: Q39473

7. enoyl-(acyl carrier protein) reductase (ENR_NADH_h2), EC 1.3.1.9
   NADH + H+, proton + [FA0706] 6:1(2E)-acp [trans-Hex-2-enoyl-(acyl-carrier-protein)] → NAD+ + [FA0706] 6:0-acp [Hexanoyl-(acyl-carrier-protein)]  (chloroplast)
   Genes: ATAre_2_2G13810

8. enoyl-(acyl carrier protein) reductase (ENR_NADH_h3), EC 1.3.1.9
   NADH + H+, proton + [FA0706] 8:1(2E)-acp [trans-Oct-2-enoyl-(acyl-carrier-protein)] → NAD+ + [FA0706] 8:0-acp [Octanoyl-(acyl-carrier-protein)]  (chloroplast)
   Genes: ATAre_2_2G13810

9. ketoacyl-(ACP) synthase I (KASI_h3), EC 2.3.1.41
   H+, proton + Malonyl-acyl-carrier-protein + [FA0706] 8:0-acp [Octanoyl-(acyl-carrier-protein)] → CO2, carbon dioxide + holo-[acyl-carrier-protein] + [FA0706] 10:1;O-acp [3-Oxodecanoyl-(acyl-carrier-protein)]  (chloroplast)
   Genes: ATAre_2_5G44930
   Evidence: PMID 21081696

10. dodecanoyl-[acyl-carrier-protein] hydrolase (R04014), EC 3.1.2.21
   H2O, water + [FA0706] 12:0-acp [Lauroyl-(acyl-carrier-protein)] ⇌ H+, proton + holo-[acyl-carrier-protein] + Dodecanoic acid  (chloroplast)
   Genes: At3g25110 or At4g13050

11. enoyl-(acyl carrier protein) reductase (ENR_NADH_h4), EC 1.3.1.9
   NADH + H+, proton + [FA0706] 10:1(2E)-acp [10:1(2E)-acp [trans-Dec-2-enoyl-(acyl-carrier-protein)]] → NAD+ + [FA0706] 10:0-acp [Decanoyl-(acyl-carrier-protein)]  (chloroplast)
   Genes: ATAre_2_2G13810

12. ketoacyl-(ACP) synthase I (KASI_h4), EC 2.3.1.41
   H+, proton + Malonyl-acyl-carrier-protein + [FA0706] 10:0-acp [Decanoyl-(acyl-carrier-protein)] → CO2, carbon dioxide + holo-[acyl-carrier-protein] + [FA0706] 12:1;O-acp [3-Oxododecanoyl-(acyl-carrier-protein)]  (chloroplast)
   Genes: ATAre_2_5G44930
   Evidence: PMID 21081696

13. octanoyl-[acyl-carrier protein] hydrolase (R08157), EC 3.1.2.21
   H2O, water + [FA0706] 8:0-acp [Octanoyl-(acyl-carrier-protein)] ⇌ holo-[acyl-carrier-protein] + Octanoic acid  (chloroplast)
   Genes: Q39473

14. 3-oxoacyl-(acyl-carrier-protein) reductase (KAR_h5), EC 1.1.1.100
   NADPH + H+, proton + [FA0706] 12:1;O-acp [3-Oxododecanoyl-(acyl-carrier-protein)] → NADP+ + [FA0706] 12:0;O-acp [(R)-3-Hydroxydodecanoyl-(acyl-carrier-protein)]  (chloroplast)
   Genes: ATAre_2_1G32420

15. 3-hydroxyacyl-(acyl-carrier-protein) dehydratase (HAD_h5), EC 4.2.1.59
   [FA0706] 12:0;O-acp [(R)-3-Hydroxydodecanoyl-(acyl-carrier-protein)] → H2O, water + [FA0706] 12:1(2E)-acp [trans-Dodec-2-enoyl-(acyl-carrier-protein)]  (chloroplast)
   Genes: ATAre_2_2G21950 or ATAre_2_5G18430
   Evidence: PMID 19101548

16. acyl-ACP Thioesterase (FAT_h1), EC 3.1.2.14
   H2O, water + [FA0706] 16:0-acp [Hexadecanoyl-[acyl-carrier-protein]] → H+, proton + holo-[acyl-carrier-protein] + [FA0101] FA 16:0  (chloroplast)
   Genes: ATAre_2_1G17300 or ATAre_2_3G34020
   Evidence: PMID 12061798

17. enoyl-(acyl carrier protein) reductase (ENR_NADH_h5), EC 1.3.1.9
   NADH + H+, proton + [FA0706] 12:1(2E)-acp [trans-Dodec-2-enoyl-(acyl-carrier-protein)] → NAD+ + [FA0706] 12:0-acp [Lauroyl-(acyl-carrier-protein)]  (chloroplast)
   Genes: ATAre_2_2G13810

18. ketoacyl-(ACP) synthase I (KASI_h5), EC 2.3.1.41
   H+, proton + Malonyl-acyl-carrier-protein + [FA0706] 12:0-acp [Lauroyl-(acyl-carrier-protein)] → CO2, carbon dioxide + holo-[acyl-carrier-protein] + [FA0706] 14:1;O-acp [3-Oxotetradecanoyl-(acyl-carrier-protein)]  (chloroplast)
   Genes: ATAre_2_5G44930
   Evidence: PMID 21081696

19. 3-oxoacyl-(acyl-carrier-protein) reductase (KAR_h6), EC 1.1.1.100
   NADPH + H+, proton + [FA0706] 14:1;O-acp [3-Oxotetradecanoyl-(acyl-carrier-protein)] → NADP+ + [FA0706] 14:0;O-acp [(3R)-3-Hydroxytetradecanoyl-(acyl-carrier-protein)]  (chloroplast)
   Genes: ATAre_2_1G32420

20. 3-hydroxyacyl-(acyl-carrier-protein) dehydratase (HAD_h6), EC 4.2.1.59
   [FA0706] 14:0;O-acp [(3R)-3-Hydroxytetradecanoyl-(acyl-carrier-protein)] → H2O, water + [FA0706] 14:1(2E)-acp [trans-Tetradec-2-enoyl-(acyl-carrier-protein)]  (chloroplast)
   Genes: ATAre_2_2G21950 or ATAre_2_5G18430
   Evidence: PMID 19101548

21. acyl-ACP Thioesterase (FAT_h2), EC 3.1.2.14
   H2O, water + [FA0706] 18:0-acp [Stearoyl-(acyl-carrier-protein)] → H+, proton + holo-[acyl-carrier-protein] + [FA0101] FA 18:0  (chloroplast)
   Genes: ATAre_2_1G17300 or ATAre_2_3G34020
   Evidence: PMID 12061798

22. enoyl-(acyl carrier protein) reductase (ENR_NADH_h6), EC 1.3.1.9
   NADH + H+, proton + [FA0706] 14:1(2E)-acp [trans-Tetradec-2-enoyl-(acyl-carrier-protein)] → NAD+ + [FA0706] 14:0-acp [Tetradecanoyl-(acyl-carrier-protein)]  (chloroplast)
   Genes: ATAre_2_2G13810

23. ketoacyl-(ACP) synthase I (KASI_h6), EC 2.3.1.41
   H+, proton + Malonyl-acyl-carrier-protein + [FA0706] 14:0-acp [Tetradecanoyl-(acyl-carrier-protein)] → CO2, carbon dioxide + holo-[acyl-carrier-protein] + [FA0706] 16:1;O-acp [3-Oxohexadecanoyl-(acyl-carrier-protein)]  (chloroplast)
   Genes: ATAre_2_5G44930
   Evidence: PMID 21081696

24. 3-oxoacyl-(acyl-carrier-protein) reductase (KAR_h7), EC 1.1.1.100
   NADPH + H+, proton + [FA0706] 16:1;O-acp [3-Oxohexadecanoyl-(acyl-carrier-protein)] → NADP+ + [FA0706] 16:0;O-acp [(3R)-3-Hydroxypalmitoyl-(acyl-carrier-protein)]  (chloroplast)
   Genes: ATAre_2_1G32420

25. 3-hydroxyacyl-(acyl-carrier-protein) dehydratase (HAD_h7), EC 4.2.1.59
   [FA0706] 16:0;O-acp [(3R)-3-Hydroxypalmitoyl-(acyl-carrier-protein)] → H2O, water + [FA0706] 16:1(2E)-acp [trans-Hexadec-2-enoyl-(acyl-carrier-protein)]  (chloroplast)
   Genes: ATAre_2_2G21950 or ATAre_2_5G18430
   Evidence: PMID 19101548

26. acyl-ACP Thioesterase (FAT_h3), EC 3.1.2.14
   H2O, water + [FA0706] 18:1(9Z)-acp [Oleoyl-(acyl-carrier-protein)] → H+, proton + holo-[acyl-carrier-protein] + [FA0101] FA 18:1(9Z)  (chloroplast)
   Genes: ATAre_2_1G17300 or ATAre_2_3G34020
   Evidence: PMID 12061798

27. enoyl-(acyl carrier protein) reductase (ENR_NADH_h7), EC 1.3.1.9
   NADH + H+, proton + [FA0706] 16:1(2E)-acp [trans-Hexadec-2-enoyl-(acyl-carrier-protein)] → NAD+ + [FA0706] 16:0-acp [Hexadecanoyl-[acyl-carrier-protein]]  (chloroplast)
   Genes: ATAre_2_2G13810

28. ketoacyl-(ACP) synthase II (KASII_h), EC 2.3.1.179
   H+, proton + Malonyl-acyl-carrier-protein + [FA0706] 16:0-acp [Hexadecanoyl-[acyl-carrier-protein]] → CO2, carbon dioxide + holo-[acyl-carrier-protein] + [FA0706] 18:1;O-acp [3-Oxostearoyl-(acyl-carrier-protein)]  (chloroplast)

29. 3-oxoacyl-(acyl-carrier-protein) reductase (KAR_h8), EC 1.1.1.100
   NADPH + H+, proton + [FA0706] 18:1;O-acp [3-Oxostearoyl-(acyl-carrier-protein)] → NADP+ + [FA0706] 18:0;O-acp [(R)-3-Hydroxyoctadecanoyl-(acyl-carrier-protein)]  (chloroplast)
   Genes: ATAre_2_1G32420

30. 3-hydroxyacyl-(acyl-carrier-protein) dehydratase (HAD_h8), EC 4.2.1.59
   [FA0706] 18:0;O-acp [(R)-3-Hydroxyoctadecanoyl-(acyl-carrier-protein)] → H2O, water + [FA0706] 18:1(2E)-acp [trans-Octadec-2-enoyl-(acyl-carrier-protein)]  (chloroplast)
   Genes: ATAre_2_2G21950 or ATAre_2_5G18430
   Evidence: PMID 19101548

31. tetradecanoyl-[acyl-carrier protein] hydrolase (R08159), EC 3.1.2.14
   H2O, water + [FA0706] 14:0-acp [Tetradecanoyl-(acyl-carrier-protein)] → holo-[acyl-carrier-protein] + Tetradecanoic acid  (chloroplast)
   Genes: At3g25110 or At4g13050
   Note: Imported from aragem model, gpr from Uniprot

32. enoyl-(acyl carrier protein) reductase (ENR_NADH_h8), EC 1.3.1.9
   NADH + H+, proton + [FA0706] 18:1(2E)-acp [trans-Octadec-2-enoyl-(acyl-carrier-protein)] → NAD+ + [FA0706] 18:0-acp [Stearoyl-(acyl-carrier-protein)]  (chloroplast)
   Genes: ATAre_2_2G13810

33. stearoyl-(acyl-carrier-protein) 9-desaturase (SAD_h), EC 1.14.19.2
   O2, oxygen + 2 H+, proton + 2 Reduced ferredoxin + [FA0706] 18:0-acp [Stearoyl-(acyl-carrier-protein)] → 2 H2O, water + 2 Oxidized ferredoxin + [FA0706] 18:1(9Z)-acp [Oleoyl-(acyl-carrier-protein)]  (chloroplast)
   Genes: ATAre_2_1G42130 or ATAre_2_2G42530 or ATAre_2_3G11700 or ATAre_2_3G11710 or ATAre_2_5G23840 or ATAre_2_5G23850
   Evidence: PMID 17072561

34. 3-oxoacyl-(acyl-carrier-protein) reductase (KAR_h1), EC 1.1.1.100
   NADPH + H+, proton + [FA0706] 4:0-acp [Acetoacetyl-(acyl-carrier-protein)] → NADP+ + [FA0706] 4:0;3OH-acp [(3R)-3-Hydroxybutanoyl-(acyl-carrier-protein)]  (chloroplast)
   Genes: ATAre_2_1G32420

35. 3-hydroxyacyl-(acyl-carrier-protein) dehydratase (HAD_h1), EC 4.2.1.59
   [FA0706] 4:0;3OH-acp [(3R)-3-Hydroxybutanoyl-(acyl-carrier-protein)] → H2O, water + [FA0706] 4:1(2E)-acp [But-2-enoyl-(acyl-carrier-protein)]  (chloroplast)
   Genes: ATAre_2_2G21950 or ATAre_2_5G18430
   Evidence: PMID 19101548

36. 3-oxoacyl-(acyl-carrier-protein) reductase (KAR_h2), EC 1.1.1.100
   NADPH + H+, proton + [FA0706] 6:1;O-acp [3-Oxohexanoyl-(acyl-carrier-protein)] → NADP+ + [FA0706] 6:0;O-acp [(R)-3-Hydroxyhexanoyl-(acyl-carrier-protein)]  (chloroplast)
   Genes: ATAre_2_1G32420

37. 3-hydroxyacyl-(acyl-carrier-protein) dehydratase (HAD_h2), EC 4.2.1.59
   [FA0706] 6:0;O-acp [(R)-3-Hydroxyhexanoyl-(acyl-carrier-protein)] → H2O, water + [FA0706] 6:1(2E)-acp [trans-Hex-2-enoyl-(acyl-carrier-protein)]  (chloroplast)
   Genes: ATAre_2_2G21950 or ATAre_2_5G18430
   Evidence: PMID 19101548

38. 3-oxoacyl-(acyl-carrier-protein) reductase (KAR_h3), EC 1.1.1.100
   NADPH + H+, proton + [FA0706] 8:1;O-acp [3-Oxooctanoyl-(acyl-carrier-protein)] → NADP+ + [FA0706] 8:1;O-acp [(3R)-3-Hydroxyoctanoyl-(acyl-carrier-protein)]  (chloroplast)
   Genes: ATAre_2_1G32420

39. 3-hydroxyacyl-(acyl-carrier-protein) dehydratase (HAD_h3), EC 4.2.1.59
   [FA0706] 8:1;O-acp [(3R)-3-Hydroxyoctanoyl-(acyl-carrier-protein)] → H2O, water + [FA0706] 8:1(2E)-acp [trans-Oct-2-enoyl-(acyl-carrier-protein)]  (chloroplast)
   Genes: ATAre_2_2G21950 or ATAre_2_5G18430
   Evidence: PMID 19101548

40. 3-oxoacyl-(acyl-carrier-protein) reductase (KAR_h4), EC 1.1.1.100
   NADPH + H+, proton + [FA0706] 10:1;O-acp [3-Oxodecanoyl-(acyl-carrier-protein)] → NADP+ + [FA0706] 10:0;O-acp [(R)-3-Hydroxydecanoyl-(acyl-carrier-protein)]  (chloroplast)
   Genes: ATAre_2_1G32420

41. 3-hydroxyacyl-(acyl-carrier-protein) dehydratase (HAD_h4), EC 4.2.1.59
   [FA0706] 10:0;O-acp [(R)-3-Hydroxydecanoyl-(acyl-carrier-protein)] → H2O, water + [FA0706] 10:1(2E)-acp [10:1(2E)-acp [trans-Dec-2-enoyl-(acyl-carrier-protein)]]  (chloroplast)
   Genes: ATAre_2_2G21950 or ATAre_2_5G18430
   Evidence: PMID 19101548

42. ketoacyl-(ACP) synthase III (KASIII_h), EC 2.3.1.180
   [FA0705] CoA 2:0 [Acetyl coenzyme A] + H+, proton + Malonyl-acyl-carrier-protein → CoA + CO2, carbon dioxide + [FA0706] 4:0-acp [Acetoacetyl-(acyl-carrier-protein)]  (chloroplast)
   Genes: ATAre_2_1G55090
   Evidence: PMID 20547590